Cardiolipin Biosynthesis CL(a-13:0/i-18:0/i-19:0/i-15:0) (SMP0047432, PW048338)

Organism: Homo sapiens
Category: Disease

Summary
Cardiolipin (CL) is an important component of the inner mitochondrial membrane where it constitutes about 20% of the total lipid composition. It is essential for the optimal function of numerous enzymes that are involved in mitochondrial energy metabolism. (Wikipedia) Cardiolipin biosynthesis occurs mainly in the mitochondria, but there also exists an alternative synthesis route for CDP-diacylglycerol that takes place in the endoplasmic reticulum. This second route may supplement this pathway. All membrane-localized enzymes are coloured dark green in the image. First, dihydroxyacetone phosphate (or glycerone phosphate) from glycolysis is used by the cytosolic enzyme glycerol-3-phosphate dehydrogenase [NAD(+)] to synthesize sn-glycerol 3-phosphate. Second, the mitochondrial outer membrane enzyme glycerol-3-phosphate acyltransferase esterifies an acyl-group to the sn-1 position of sn-glycerol 3-phosphate to form 1-acyl-sn-glycerol 3-phosphate (lysophosphatidic acid or LPA). Third, the enzyme 1-acyl-sn-glycerol-3-phosphate acyltransferase converts LPA into phosphatidic acid (PA or 1,2-diacyl-sn-glycerol 3-phosphate) by esterifying an acyl-group to the sn-2 position of the glycerol backbone. PA is then transferred to the inner mitochondrial membrane to continue cardiolipin synthesis. Fourth, magnesium-dependent phosphatidate cytidylyltransferase catalyzes the conversion of PA into CDP-diacylglycerol. Fifth, CDP-diacylglycerol--glycerol-3-phosphate 3-phosphatidyltransferase synthesizes phosphatidylglycerophosphate (PGP). Sixth, phosphatidylglycerophosphatase and protein-tyrosine phosphatase dephosphorylates PGP to form phosphatidylglycerol (PG). Last, cardiolipin synthase catalyzes the synthesis of cardiolipin by transferring a phosphatidyl group from a second CDP-diacylglycerol to PG. It requires a divalent metal cation cofactor. Newly synthesized cardiolipins undergo remodeling, a process carried out by the enzyme tafazzin. A mutated tafazzin gene disrupts this post-synthetic remodeling and causes Barth syndrome (BTHS), an X-linked human disease (PMID: 16973164). BTHS patients seem to lack acyl specificity and consequently, many potential cardiolipin species can exist (PMID: 16226238).

Steps
1. NADH + Dihydroxyacetone phosphate + Hydrogen Ion => NAD + Glycerol 3-phosphate; enzyme: Glycerol-3-phosphate dehydrogenase [NAD(+)], cytoplasmic (GPD1)
2. Anteisotridecanoyl-CoA + Glycerol 3-phosphate => Coenzyme A + LPA(a-13:0/0:0); enzyme: Glycerol-3-phosphate acyltransferase 1, mitochondrial (GPAM)
3. Isooctadecanoyl-CoA + LPA(a-13:0/0:0) => Coenzyme A + PA(a-13:0/i-18:0); enzyme: 1-acyl-sn-glycerol-3-phosphate acyltransferase epsilon (AGPAT5)
4. Cytidine triphosphate + PA(a-13:0/i-18:0) => CDP-DG(a-13:0/i-18:0) + Pyrophosphate; enzyme: Phosphatidate cytidylyltransferase 2 (CDS2); EC 2.7.7.41
5. CDP-DG(a-13:0/i-18:0) + Glycerol 3-phosphate => Cytidine monophosphate + PGP(a-13:0/i-18:0); enzyme: CDP-diacylglycerol--glycerol-3-phosphate 3-phosphatidyltransferase, mitochondrial (PGS1); EC 2.7.8.5
6. Water + PGP(a-13:0/i-18:0) => PG(a-13:0/i-18:0) + Phosphate; enzyme: Phosphatidylglycerophosphatase and protein-tyrosine phosphatase 1 (PTPMT1)
7. PG(a-13:0/i-18:0) + CDP-DG(i-19:0/i-15:0) => Cytidine monophosphate + CL(a-13:0/i-18:0/i-19:0/i-15:0); enzyme: Cardiolipin synthase (CRLS1)

Linked pathways
Glycolysis via Dihydroxyacetone phosphate

Proteins
Phosphatidate cytidylyltransferase 2 (CDS2, O95674); Cardiolipin synthase (CRLS1, Q9UJA2); CDP-diacylglycerol--glycerol-3-phosphate 3-phosphatidyltransferase, mitochondrial (PGS1, Q32NB8); Glycerol-3-phosphate acyltransferase 1, mitochondrial (GPAM, Q9HCL2); Glycerol-3-phosphate dehydrogenase [NAD(+)], cytoplasmic (GPD1, P21695); Phosphatidylglycerophosphatase and protein-tyrosine phosphatase 1 (PTPMT1, Q8WUK0); 1-acyl-sn-glycerol-3-phosphate acyltransferase epsilon (AGPAT5, Q9NUQ2)

Metabolites
Anteisotridecanoyl-CoA; CDP-DG(a-13:0/i-18:0); CDP-DG(i-19:0/i-15:0); CL(a-13:0/i-18:0/i-19:0/i-15:0); Coenzyme A; Cytidine monophosphate; Cytidine triphosphate; Dihydroxyacetone phosphate; Glycerol 3-phosphate; Hydrogen Ion; Isooctadecanoyl-CoA; LPA(a-13:0/0:0); NAD; NADH; PA(a-13:0/i-18:0); PG(a-13:0/i-18:0); PGP(a-13:0/i-18:0); Phosphate; Pyrophosphate; Water

References
PMID 16678169, PMID 21173190, PMID 22409430, PMID 18238778, PMID 16460752, PMID 24549054, PMID 7772607, PMID 14702039, PMID 17974005